1249615.4 (emmamglass/PATHGENN): Caprolactam degradation
Organism: Mycobacterium tuberculosis K
4 reactions and 10 genes.
The model file names no subsystems; reactions are grouped by the subsystem or pathway that their identifiers have in BiGG, VMH, KEGG or MetaCyc, so a group may be only a fragment of its pathway.
Gene identifiers with a prefix, such as pmad:BAY61_15805, appear to be sequence matches in KEGG and can belong to other species.

1. N-cyclohexylformamide hydro-lyase (rxn04023_c), EC 4.2.1.103
   N-Cyclohexylformamide + H+ ⇌ Cyclohexyl isocyanide + H2O  (cytosol)
   Genes: pmad:BAY61_15805 or mtv:RVBD_1930c or led:BBK82_29120

2. Cyclohexanone,Nadph:Oxygen Oxidoreductase (6-Hydroxylating 1,2-Lactonizing) (rxn01598_c), EC 1.14.13.22
   Cyclohexanone + NADPH + O2 + H+ → 2-Oxepanone + H2O + NADP  (cytosol)
   Genes: mbb:BCG_1454c or mfj:MFLOJ_28280 or mmi:MMAR_0403

3. epsilon-Caprolactone lactonohydrolase (rxn02663_c), EC 3.1.1.-, 3.1.1.17
   H2O + 2-Oxepanone → 6-Hydroxyhexanoate + H+  (cytosol)
   Genes: dsu:Dsui_1821 or mul:MUL_2832 or mia:OCU_18760 or age:AA314_00828

4. rxn04472 (rxn04472_c), EC 1.14.13.22
   2-Hydroxycyclohexan-1-one + NADPH + O2 + H+ → 1-Oxa-2-oxo-3-hydroxycycloheptane + H2O + NADP  (cytosol)
   Genes: mbb:BCG_1454c or mfj:MFLOJ_28280 or mmi:MMAR_0403